Organism: Saccharomyces cerevisiae
Category: Metabolic

Summary
The biosynthesis of cardiolipin (CL) begins in the endoplasmic reticulum. Glycerone phosphate interacts with an NADPH resulting in the release of NADP and glycerol 3-phosphate. Glycerol 3-phosphate reacts with glycerol-3-phosphate O-acyltransferase resulting in the release of 1-acyl-sn-glycerol 3-phosphate (lysophosphatidic acid or LysoPA). The resulting compound reacts with an acyl-CoA via lysophosphatidate acyltransferase, resulting in the release of a phosphatidic acid (PA or 1,2-diacyl-sn-glycerol 3-phosphate). Phosphatidic acid is transported to the mitochondrial outer membrane. Once in, it gets transported into the mitochondrial inner membrane. The phosphatidic acid reacts with cytidine triphosphate through a phosphatidate cytidyltransferase resulting in the release of a CDP-diacylglycerol (CDP-DG). The resulting compound reacts with a glycerol 3-phosphate through a CDP-diacylglycerol-glycerol-3-phosphate 3-phosphatidyltransferase resulting in the release of cytidine monophosphate and phosphatidylglycerophosphate (PGP). PGP reacts with phosphatidylglycerophosphatase GEP4 resulting in the release of phosphatidylglycerol (PG). PG reacts with a CDP-DG through a cardiolipin synthase resulting in the release of CL and cytidine monophosphate. Cardiolipin remodelling begins with the removal of an acyl chain to form 1-monolysocardiolipin (1-MLCL) via the lipase Cld1p. This is followed by the enzyme Taz1p transferring an acyl chain from a phospholipid (e.g. phosphatidylcholine) to reform cardiolipin.

Reactions and transport
1. Hydrogen Ion + Glycerone phosphate + NADPH => NADP + Glycerol 3-phosphate
2. (2E)-Hexadecenoyl-CoA + Glycerol 3-phosphate => Coenzyme A + 1-palmitoylglycerol 3-phosphate; enzyme: Glycerol-3-phosphate O-acyltransferase (GPT2, SCT1)
3. Palmityl-CoA + 1-palmitoylglycerol 3-phosphate => Coenzyme A + PA(10:0/20:0); enzyme: oleoyl-CoA: lysophosphatidate acyltransferase (LOA1, ALE1, TGL4, SLC1, TGL5)
4. Transport: PA(10:0/20:0) [Mitochondrial Outer Membrane] => PA(10:0/20:0) [Inner Membrane]; transporter: Ups1/Mdm35p heterodimer (UPS1, MDM35)
5. Transport: PA(10:0/20:0) [Endoplasmic Reticulum] => PA(10:0/20:0) [Mitochondrial Outer Membrane]; transporter: ERMES COMPLEX (MMM1, MDM12, MDM10, MDM34)
6. Cytidine triphosphate + Hydrogen Ion + PA(10:0/20:0) => CDP-DG(10:0/20:0) + Pyrophosphate; enzyme: Phosphatidate cytidylyltransferase (CDS1, TAM41); EC 2.7.7.41
7. CDP-DG(10:0/20:0) + Glycerol 3-phosphate => Cytidine monophosphate + Hydrogen Ion + PGP(10:0/20:0); enzyme: CDP-diacylglycerol--glycerol-3-phosphate 3-phosphatidyltransferase (PGS1); EC 2.7.8.5
8. Water + PGP(10:0/20:0) => PG(10:0/20:0) + Phosphate; enzyme: Phosphatidylglycerophosphatase GEP4, mitochondrial (GEP4); EC 3.1.3.27
9. PG(10:0/20:0) + CDP-DG(20:1(13Z)/20:1(11Z)) => Cytidine monophosphate + Hydrogen Ion + CL(10:0/20:0/20:1(13Z)/20:1(11Z)); enzyme: Cardiolipin synthase (CMP-forming) (CRD1); EC 2.7.8.41
10. CL(10:0/20:0/20:1(13Z)/20:1(11Z)) => CL(10:0/20:0/20:1(13Z)/20:1(11Z)) (the change is not specified)
11. CL(10:0/20:0/20:1(13Z)/20:1(11Z)) => 1-MLCL(0:0/16:0/16:0/16:0); enzyme: lipase Cldp1 (CENPK1137D_3078)
12. 1-MLCL(0:0/16:0/16:0/16:0) => 2-MLCL(16:0/16:0/16:0/0:0)
13. 2-MLCL(16:0/16:0/16:0/0:0) => 2-MLCL(16:0/16:0/16:0/0:0) (the change is not specified)
14. 2-MLCL(16:0/16:0/16:0/0:0) => CL(10:0/20:0/20:1(13Z)/20:1(11Z)); enzyme: transacylase Taz1p (CENPK1137D_1833)

Proteins
Glycerol-3-phosphate O-acyltransferase 2 (GPT2, P36148); Glycerol-3-phosphate O-acyltransferase 1 (SCT1, P32784); acyl-CoA:lyso-phospholipid acyltransferase (ALE1, Q08548); Probable 1-acyl-sn-glycerol-3-phosphate acyltransferase (SLC1, P33333); Lipase 4 (TGL4, P36165); Lysophosphatidic acid:oleoyl-CoA acyltransferase 1 (LOA1, Q06508); Lipase 5 (TGL5, Q12043); CDP-diacylglycerol--glycerol-3-phosphate 3-phosphatidyltransferase (PGS1, P25578); Phosphatidate cytidylyltransferase, mitochondrial (TAM41, P53230); Phosphatidylglycerophosphatase GEP4, mitochondrial (GEP4, P38812); Protein UPS1, mitochondrial (UPS1, Q05776); Mitochondrial distribution and morphology protein 34 (MDM34, P53083); Phosphatidate cytidylyltransferase (CDS1, P38221); Mitochondrial distribution and morphology protein 35 (MDM35, O60200); Maintenance of mitochondrial morphology protein 1 (MMM1, P41800); Mitochondrial distribution and morphology protein 10 (MDM10, P18409); Mitochondrial distribution and morphology protein 12 (MDM12, Q92328); Cardiolipin synthase (CMP-forming) (CRD1, Q07560); lipase Cldp1 (CENPK1137D_3078, N1P9W4); transacylase Taz1p (CENPK1137D_1833, N1NWI7)

Metabolites
(2E)-Hexadecenoyl-CoA; 1-MLCL(0:0/16:0/16:0/16:0); 1-palmitoylglycerol 3-phosphate; 2-MLCL(16:0/16:0/16:0/0:0); CDP-DG(10:0/20:0); CDP-DG(20:1(13Z)/20:1(11Z)); CL(10:0/20:0/20:1(13Z)/20:1(11Z)); Coenzyme A; Cytidine monophosphate; Cytidine triphosphate; Glycerol 3-phosphate; Glycerone phosphate; Hydrogen Ion; NADP; NADPH; PA(10:0/20:0); PG(10:0/20:0); PGP(10:0/20:0); Palmityl-CoA; Phosphate; Pyrophosphate; Water

Pathway: Cardiolipin Biosynthesis CL(10:0/20:0/20:1(13Z)/20:1(11Z)) (SMP0005024, PW005822)